One subsystem of iJN678_acetate_mutant (SBGlab/PROMICON), a genome-scale metabolic model of an organism or community that the file does not name: 17 reactions and 13 genes.
The model file names no subsystems; reactions are grouped by the subsystem or pathway that their identifiers have in BiGG, VMH, KEGG or MetaCyc, so a group may be only a fragment of its pathway.

- H+ + 2 Pyruvate => CO2 + (S)-2-Acetolactate in the cytosol. Acetolactate synthase (EC 2.2.1.6), encoded by SGL_RS13860 and SGL_RS09150 and SGL_RS09105.
- H+ + Nicotinamide adenine dinucleotide phosphate - reduced + (S)-2-Acetolactate => Nicotinamide adenine dinucleotide phosphate + (R)-2,3-Dihydroxy-3-methylbutanoate in the cytosol. Ketol-acid reductoisomerase (2,3-dihydroxy-3-methylbutanoate) (EC 1.1.1.383, 1.1.1.86), encoded by SGL_RS17215.
- (R)-2,3-Dihydroxy-3-methylbutanoate => H2O + 3-Methyl-2-oxobutanoate in the cytosol. Dihydroxy-acid dehydratase (2,3-dihydroxy-3-methylbutanoate) (EC 4.2.1.9), encoded by SGL_RS18015.
- H2O + Acetyl-CoA + 3-Methyl-2-oxobutanoate => H+ + Coenzyme A + 3-Carboxy-3-hydroxy-4-methylpentanoate in the cytosol. 2-isopropylmalate synthase (EC 2.3.3.13), encoded by SGL_RS11140 or SGL_RS12850.
- H2O + 2-Isopropylmaleate <=> 3-Carboxy-3-hydroxy-4-methylpentanoate in the cytosol. 2-isopropylmalate hydratase (EC 4.2.1.33), encoded by SGL_RS10800 and SGL_RS17620.
- 2-Oxoglutarate + L-Valine <=> L-Glutamate + 3-Methyl-2-oxobutanoate in the cytosol. Valine transaminase (EC 2.6.1.42, 2.6.1.6), encoded by SGL_RS16510.
- 2-Oxoglutarate + L-Isoleucine <=> L-Glutamate + (S)-3-Methyl-2-oxopentanoate in the cytosol. Isoleucine transaminase (EC 2.6.1.42), encoded by SGL_RS16510.
- L-Glutamate + 4-Methyl-2-oxopentanoate => 2-Oxoglutarate + L-Leucine in the cytosol. Leucine transaminase (irreversible) (EC 2.6.1.42, 2.6.1.6, 2.6.1.67), encoded by SGL_RS16510.
- 2-Oxoglutarate + L-Leucine <=> L-Glutamate + 4-Methyl-2-oxopentanoate in the cytosol. Leucine transaminase (EC 2.6.1.42, 2.6.1.6, 2.6.1.67), encoded by SGL_RS16510.
- Nicotinamide adenine dinucleotide + 3-Hydroxy-2-methylpropanoate => H+ + Nicotinamide adenine dinucleotide - reduced + (S)-Methylmalonate semialdehyde in the cytosol. 3-hydroxyisobutyrate dehydrogenase (EC 1.1.1.35), encoded by SGL_RS13640.
- Nicotinamide adenine dinucleotide + 3-Carboxy-2-hydroxy-4-methylpentanoate => H+ + Nicotinamide adenine dinucleotide - reduced + 3-Carboxy-4-methyl-2-oxopentanoate in the cytosol. 3-isopropylmalate dehydrogenase (EC 1.1.1.85), encoded by SGL_RS09375.
- H+ + 3-Carboxy-4-methyl-2-oxopentanoate => CO2 + 4-Methyl-2-oxopentanoate in the cytosol. 2-Oxo-4-methyl-3-carboxypentanoate decarboxylation (EC 1.1.1.85), no gene assigned.
- 3-Carboxy-2-hydroxy-4-methylpentanoate <=> H2O + 2-Isopropylmaleate in the cytosol. 3-isopropylmalate dehydratase (EC 4.2.1.33), encoded by SGL_RS10800 and SGL_RS17620.
- L-Threonine => Ammonium + 2-Oxobutanoate in the cytosol. L-threonine deaminase (EC 4.3.1.19), encoded by SGL_RS06140.
- H+ + Pyruvate + 2-Oxobutanoate => CO2 + (S)-2-Aceto-2-hydroxybutanoate in the cytosol. 2-aceto-2-hydroxybutanoate synthase (EC 2.2.1.6), encoded by SGL_RS13860 and SGL_RS09150 and SGL_RS09105.
- H+ + Nicotinamide adenine dinucleotide phosphate - reduced + (S)-2-Aceto-2-hydroxybutanoate => Nicotinamide adenine dinucleotide phosphate + (R)-2,3-Dihydroxy-3-methylpentanoate in the cytosol. Ketol-acid reductoisomerase (2-Acetolactate) (EC 1.1.1.86), encoded by SGL_RS17215.
- (R)-2,3-Dihydroxy-3-methylpentanoate => H2O + (S)-3-Methyl-2-oxopentanoate in the cytosol. Dihydroxy-acid dehydratase (2,3-dihydroxy-3-methylpentanoate) (EC 4.2.1.9), encoded by SGL_RS18015.

Genes: SGL_RS13860, SGL_RS09150, SGL_RS09105, SGL_RS13640, SGL_RS16510, SGL_RS18015, SGL_RS09375, SGL_RS10800, SGL_RS17620, SGL_RS11140, SGL_RS12850, SGL_RS17215, SGL_RS06140

Subsystem: Valine, leucine, and isoleucine metabolism